One subsystem of iS_1188 (pascalaldo/bigg_models_data), a genome-scale metabolic model of an organism or community that the file does not name: 9 reactions and 10 genes.

1. Glycolaldehyde dehydrogenase, EC 1.2.1.21
   H2O + Glycolaldehyde + NAD+ => Glycolate + 2 H+ + NADH  (cytosol)
   Genes: S1475

2. Aminomethyltransferase, EC 2.1.2.10
   H+ + 5-Formyltetrahydrofolate => 5,10-Methenyltetrahydrofolate + H2O  (cytosol)
   Genes: S3097

3. methenyltetrahydrofolate cyclohydrolase, EC 1.5.1.15, 3.5.4.9
   5,10-Methenyltetrahydrofolate + H2O <=> 10-Formyltetrahydrofolate + H+  (cytosol)
   Genes: S0468

4. formyltetrahydrofolate deformylase, EC 3.5.1.10
   10-Formyltetrahydrofolate + H2O => Formate + 5,6,7,8-Tetrahydrofolate + H+  (cytosol)
   Genes: S1318

5. formate-tetrahydrofolate ligase, EC 6.3.4.3
   Formate + 5,6,7,8-Tetrahydrofolate + ATP => 10-Formyltetrahydrofolate + ADP + Phosphate  (cytosol)

6. Glycine Cleavage System, EC 1.4.4.2, 1.8.1.4, 2.1.2.10
   5,6,7,8-Tetrahydrofolate + Glycine + NAD+ => CO2 + 5,10-Methylenetetrahydrofolate + NADH + Ammonium  (cytosol)
   Genes: S3089 and S3088 and S3090 and S0115

7. methylenetetrahydrofolate dehydrogenase (NADP), EC 1.5.1.5
   NADP+ + 5,10-Methylenetetrahydrofolate <=> 5,10-Methenyltetrahydrofolate + NADPH  (cytosol)
   Genes: S0468

8. Tetrahydrofolate aminomethyltransferase, EC 2.1.2.10
   5,10-Methenyltetrahydrofolate + H2O => H+ + 5-Formyltetrahydrofolate  (cytosol)
   Genes: S2770

9. 5,10-methylenetetrahydrofolate reductase (NADH), EC 1.5.1.20
   2 H+ + 5,10-Methylenetetrahydrofolate + NADH => 5-Methyltetrahydrofolate + NAD+  (cytosol)
   Genes: S3728

Genes: S3097, S1318, S1475, S3089, S3088, S3090, S0115, S0468, S3728, S2770

Subsystem: Folate Metabolism